Metabolic pathways - Desulfarculus baarsii (part 6 of 6)
KEGG pathway dbr01100
Organism: Desulfarculus baarsii (Prokaryotes > Bacteria > Thermodesulfobacteriota > Desulfarculus)
Projected from a reference pathway through KEGG orthologs, so not all of it need apply to this organism.

Further reactions
* dGDP <=> dGMP. ATP + dGMP <=> ADP + dGDP (R02090, EC 2.7.4.8). Catalysed by guanylate kinase: Deba_2076.
* dCDP <=> dCMP. ATP + dCMP <=> ADP + dCDP (R01665, EC 2.7.4.25). Catalysed by CMP/dCMP kinase: Deba_2713.
* 2-(alpha-D-Mannosyl)-3-phosphoglycerate <=> 2-O-(alpha-D-Mannosyl)-D-glycerate. 2-(alpha-D-Mannosyl)-3-phosphoglycerate + H2O <=> 2-O-(alpha-D-Mannosyl)-D-glycerate + Orthophosphate (R05790, EC 3.1.3.70). Catalysed by mannosyl-3-phosphoglycerate phosphatase: Deba_0207.
* L-Alanine <=> Pyruvate. L-Alanine + NAD+ + H2O <=> Pyruvate + Ammonia + NADH + H+ (R00396, EC 1.4.1.1). Catalysed by alanine dehydrogenase: Deba_0133.
* L-Alanine <=> D-Alanine (R00401, EC 5.1.1.1). Catalysed by alanine racemase: Deba_2859.
* Formylmethanofuran <=> Formate. Formylmethanofuran + H2O <=> Formate + Methanofuran (R08060, EC 1.2.7.12). Catalysed by formylmethanofuran dehydrogenase subunit E: Deba_3073.
* Formate <=> CO2. Formate + NAD+ <=> H+ + CO2 + NADH (R00519, EC 1.17.1.9). Catalysed by formate dehydrogenase major subunit: Deba_0482, Deba_2119.
* Formate <=> CO2. Formate + Coenzyme F420 <=> CO2 + Reduced coenzyme F420 (R10797, EC 1.17.98.3). Catalysed by formate dehydrogenase (coenzyme F420) beta subunit: Deba_2134.
* 4-Guanidinobutanamide <=> 4-Guanidinobutanoate. 4-Guanidinobutanamide + H2O <=> 4-Guanidinobutanoate + Ammonia (R03180, EC 3.5.1.4). Catalysed by amidase: Deba_2444.
* Indole <=> L-Tryptophan. L-Serine + Indole <=> L-Tryptophan + H2O (R00674, EC 4.2.1.20). Catalysed by tryptophan synthase alpha chain: Deba_0632; tryptophan synthase beta chain: Deba_0633; tryptophan synthase beta chain: Deba_0300.
* O-Phospho-L-serine <=> L-Cysteine. O-Phospho-L-serine + Hydrogen sulfide <=> L-Cysteine + Orthophosphate (R07274, EC 2.5.1.47). Catalysed by cysteine synthase: Deba_1178.
* dTTP <=> dTMP. dTTP + H2O <=> dTMP + Diphosphate (R11323, EC 3.6.1.9, 3.6.1.-). Catalysed by nucleoside triphosphate diphosphatase: Deba_0953; nucleoside triphosphate pyrophosphatase: Deba_2202.
* Thymidine <=> dTMP. dTMP + H2O <=> Thymidine + Orthophosphate (R01569, EC 3.1.3.5). Catalysed by 5'/3'-nucleotidase: Deba_0446.
* 7,8-Diaminononanoate <=> 8-Amino-7-(carboxyamino)nonanoate. 7,8-Diaminononanoate + CO2 <=> 8-Amino-7-(carboxyamino)nonanoate (R12933, EC 6.3.3.3). Catalysed by dethiobiotin synthetase: Deba_0608.
* 3-Hydroxypimeloyl-CoA <=> 3-Oxopimeloyl-CoA. 3-Hydroxypimeloyl-CoA + NAD+ <=> 3-Oxopimeloyl-CoA + NADH + H+ (R05305, EC 1.1.1.35). Catalysed by 3-hydroxyacyl-CoA dehydrogenase / enoyl-CoA hydratase / 3-hydroxybutyryl-CoA epimerase: Deba_0032, Deba_0086; 3-hydroxyacyl-CoA dehydrogenase: Deba_1863.
* 3-Oxopimeloyl-CoA <=> Glutaryl-CoA. 3-Oxopimeloyl-CoA + CoA <=> Glutaryl-CoA + Acetyl-CoA (R05586, EC 2.3.1.16). Catalysed by acetyl-CoA acyltransferase: Deba_0088, Deba_1864.
* Biotin <=> Biotinyl-5'-AMP. ATP + Biotin <=> Diphosphate + Biotinyl-5'-AMP (R01074, EC 6.3.4.15). Catalysed by BirA family transcriptional regulator, biotin operon repressor / biotin---[acetyl-CoA-carboxylase] ligase: Deba_0208.
* Biotinyl-5'-AMP <=> Holo-[carboxylase]. Biotinyl-5'-AMP + Apo-[carboxylase] <=> AMP + Holo-[carboxylase] (R05145, EC 6.3.4.15). Catalysed by BirA family transcriptional regulator, biotin operon repressor / biotin---[acetyl-CoA-carboxylase] ligase: Deba_0208.
* HCO3- <=> CO2. HCO3- + H+ <=> CO2 + H2O (R10092, EC 4.2.1.1). Catalysed by carbonic anhydrase: Deba_0557.
* Maltose <=> D-Glucose. Amylose + n D-Glucose <=> n Maltose (R05196, EC 2.4.1.25). Catalysed by 4-alpha-glucanotransferase: Deba_0502.
* S-Adenosyl-L-homocysteine <=> S-Inosyl-L-homocysteine. S-Adenosyl-L-homocysteine + H2O <=> S-Inosyl-L-homocysteine + Ammonia (R00193, EC 3.5.4.28). Catalysed by 5-methylthioadenosine/S-adenosylhomocysteine deaminase: Deba_0375, Deba_0376.
* Sphinganine 1-phosphate <=> Ethanolamine phosphate. Sphinganine 1-phosphate <=> Ethanolamine phosphate + Hexadecanal (R02464, EC 4.1.2.27). Catalysed by sphinganine-1-phosphate aldolase: Deba_3041.
* Reduced FMN <=> Prenylated FMNH2. Dimethylallyl phosphate + Reduced FMN <=> Prenylated FMNH2 + Orthophosphate (R11225, EC 2.5.1.129). Catalysed by flavin prenyltransferase: Deba_0142.
* Molybdoenzyme molybdenum cofactor <=> Guanylyl molybdenum cofactor. Molybdoenzyme molybdenum cofactor + GTP <=> Guanylyl molybdenum cofactor + Diphosphate (R11581, EC 2.7.7.77). Catalysed by molybdenum cofactor guanylyltransferase: Deba_0665.
* 5-Oxoproline <=> L-Glutamate. ATP + 5-Oxoproline + 2 H2O <=> ADP + Orthophosphate + L-Glutamate (R00251, EC 3.5.2.9). Catalysed by 5-oxoprolinase (ATP-hydrolysing) subunit A: Deba_0174.
* Propanoate <=> Propanoyl-CoA. ATP + Propanoate + CoA <=> ADP + Orthophosphate + Propanoyl-CoA (R00920, EC 6.2.1.13). Catalysed by acetate---CoA ligase (ADP-forming) subunit alpha: Deba_1111, Deba_1674; acetate---CoA ligase (ADP-forming) subunit beta: Deba_1112, Deba_1675; acetate---CoA ligase (ADP-forming): Deba_2756.
* Propanoate <=> Propanoyl-CoA. ATP + Propanoate + CoA <=> AMP + Diphosphate + Propanoyl-CoA (R00925, EC 6.2.1.1, 6.2.1.17). Catalysed by acetyl-CoA synthetase: Deba_0305, Deba_0585, Deba_2122, Deba_2503, Deba_3187; propionyl-CoA synthetase: Deba_2719.
* Propanoate <=> Propanoyl phosphate. ATP + Propanoate <=> ADP + Propanoyl phosphate (R01353, EC 2.7.2.1). Catalysed by acetate kinase: Deba_1379.
* D-Tagatose 6-phosphate <=> D-Tagatose 1,6-bisphosphate. D-Tagatose 6-phosphate + ATP <=> D-Tagatose 1,6-bisphosphate + ADP (R03236, EC 2.7.1.11). Catalysed by 6-phosphofructokinase 1: Deba_0708.
* D-Tagatose 6-phosphate <=> D-Tagatose 1,6-bisphosphate. CTP + D-Tagatose 6-phosphate <=> CDP + D-Tagatose 1,6-bisphosphate (R03237, EC 2.7.1.11). Catalysed by 6-phosphofructokinase 1: Deba_0708.
* D-Tagatose 6-phosphate <=> D-Tagatose 1,6-bisphosphate. UTP + D-Tagatose 6-phosphate <=> UDP + D-Tagatose 1,6-bisphosphate (R03238, EC 2.7.1.11). Catalysed by 6-phosphofructokinase 1: Deba_0708.
* D-Tagatose 6-phosphate <=> D-Tagatose 1,6-bisphosphate. ITP + D-Tagatose 6-phosphate <=> IDP + D-Tagatose 1,6-bisphosphate (R03239, EC 2.7.1.11). Catalysed by 6-phosphofructokinase 1: Deba_0708.
* myo-Inositol 4-phosphate <=> myo-Inositol. myo-Inositol 4-phosphate + H2O <=> myo-Inositol + Orthophosphate (R01186, EC 3.1.3.25). Catalysed by myo-inositol-1(or 4)-monophosphatase: Deba_0867.
* Glycerone <=> Glycerol. Glycerol + NAD+ <=> Glycerone + NADH + H+ (R01034, EC 1.1.1.6). Catalysed by glycerol dehydrogenase: Deba_0798.
* 4-Aminobutyraldehyde <=> 4-Aminobutanoate. 4-Aminobutyraldehyde + NADP+ + H2O <=> 4-Aminobutanoate + NADPH + H+ (R01986, EC 1.2.1.3). Catalysed by aldehyde dehydrogenase (NAD+): Deba_1258.
* 4-Aminobutyraldehyde <=> 4-Aminobutanoate. 4-Aminobutyraldehyde + NAD+ + H2O <=> 4-Aminobutanoate + NADH + H+ (R02549, EC 1.2.1.3). Catalysed by aldehyde dehydrogenase (NAD+): Deba_1258.
* N1-(3-Aminopropyl)agmatine <=> Spermidine. N1-(3-Aminopropyl)agmatine + H2O <=> Spermidine + Urea (R10347, EC 3.5.3.24). Catalysed by N1-aminopropylagmatine ureohydrolase: Deba_0052.
* 5-Hydroxy-N-formylkynurenine <=> 5-Hydroxykynurenine. 5-Hydroxy-N-formylkynurenine + H2O <=> 5-Hydroxykynurenine + Formate (R04911, EC 3.5.1.9). Catalysed by arylformamidase: Deba_1497.
* Creatinine <=> Creatine. Creatinine + H2O <=> Creatine (R01884, EC 3.5.2.10). Catalysed by creatinine amidohydrolase: Deba_3176.
* 3'-Phosphoadenylyl sulfate <=> Adenylyl sulfate. 3'-Phosphoadenylyl sulfate + H2O <=> Adenylyl sulfate + Orthophosphate (R00508, EC 3.1.3.7). Catalysed by bifunctional oligoribonuclease and PAP phosphatase NrnA: Deba_0894.
* sn-Glycerol 3-phosphate <=> Glycerone phosphate. sn-Glycerol 3-phosphate + NAD+ <=> Glycerone phosphate + NADH + H+ (R00842, EC 1.1.1.94). Catalysed by glycerol-3-phosphate dehydrogenase (NAD(P)+): Deba_0262.
* sn-Glycerol 3-phosphate <=> Glycerone phosphate. sn-Glycerol 3-phosphate + NADP+ <=> Glycerone phosphate + NADPH + H+ (R00844, EC 1.1.1.94). Catalysed by glycerol-3-phosphate dehydrogenase (NAD(P)+): Deba_0262.
* sn-Glycerol 3-phosphate <=> Glycerol. ATP + Glycerol <=> ADP + sn-Glycerol 3-phosphate (R00847, EC 2.7.1.30). Catalysed by glycerol kinase: Deba_2259.
* sn-Glycerol 3-phosphate <=> Glycerone phosphate. sn-Glycerol 3-phosphate + FAD <=> Glycerone phosphate + FADH2 (R00848, EC 1.1.5.3). Catalysed by glycerol-3-phosphate dehydrogenase: Deba_1506, Deba_1562, Deba_3012.
* sn-Glycerol 3-phosphate <=> 1-Acyl-sn-glycerol 3-phosphate. Acyl phosphate + sn-Glycerol 3-phosphate <=> 1-Acyl-sn-glycerol 3-phosphate + Orthophosphate (R12241, EC 2.3.1.275). Catalysed by acyl phosphate:glycerol-3-phosphate acyltransferase: Deba_1079.
* Acylglycerone phosphate <=> O-Alkylglycerone phosphate. Acylglycerone phosphate + Long-chain alcohol <=> O-Alkylglycerone phosphate + Long-chain acid anion (R04311, EC 2.5.1.26). Catalysed by alkyldihydroxyacetonephosphate synthase: Deba_1505.
* [Glycine cleavage system H]-N6-octanoyl-L-lysine <=> Dihydrolipoylprotein (R12691). Catalysed by lipoyl synthase: Deba_3037; lipoyl synthase: Deba_3036.
* Taurocholate <=> Cholic acid. Taurocholate + H2O <=> Cholic acid + Taurine (R02797, EC 3.5.1.24). Catalysed by choloylglycine hydrolase: Deba_2031.
* Glycocholate <=> Cholic acid. Glycocholate + H2O <=> Cholic acid + Glycine (R05835, EC 3.5.1.24). Catalysed by choloylglycine hydrolase: Deba_2031.
* CDP-diacylglycerol <=> Phosphatidylglycerophosphate. CDP-diacylglycerol + sn-Glycerol 3-phosphate <=> CMP + Phosphatidylglycerophosphate (R01801, EC 2.7.8.5). Catalysed by CDP-diacylglycerol---glycerol-3-phosphate 3-phosphatidyltransferase: Deba_1869.
* Phosphatidylglycerophosphate <=> Phosphatidylglycerol. Phosphatidylglycerophosphate + H2O <=> Phosphatidylglycerol + Orthophosphate (R02029, EC 3.1.3.27). Catalysed by phosphatidylglycerophosphatase A: Deba_1767.
* CDP-diacylglycerol + Phosphatidylglycerol <=> Cardiolipin. Phosphatidylglycerol + CDP-diacylglycerol <=> Cardiolipin + CMP (R02030, EC 2.7.8.41). Catalysed by cardiolipin synthase (CMP-forming): Deba_1441.
* D-Glucose 6-phosphate <=> D-Glucose. ATP + D-Glucose <=> ADP + D-Glucose 6-phosphate (R00299, EC 2.7.1.2). Catalysed by glucokinase: Deba_0396.
* D-Glucose 6-phosphate <=> D-Fructose 6-phosphate (R00771, EC 5.3.1.9). Catalysed by glucose-6-phosphate isomerase: Deba_1918.
* Cys-Gly <=> Glycine + L-Cysteine. Cys-Gly + H2O <=> L-Cysteine + Glycine (R00899, EC 3.4.11.2). Catalysed by aminopeptidase N: Deba_2989.
* R-S-Cysteinylglycine <=> S-Substituted L-cysteine. R-S-Cysteinylglycine + H2O <=> S-Substituted L-cysteine + Glycine (R04951, EC 3.4.11.2). Catalysed by aminopeptidase N: Deba_2989.
* L-Fuculose 1-phosphate <=> Glycerone phosphate. L-Fuculose 1-phosphate <=> Glycerone phosphate + (S)-Lactaldehyde (R02262, EC 4.1.2.17). Catalysed by L-fuculose-phosphate aldolase: Deba_2710.
* Nitroalkane <=> Nitrite. Ethylnitronate + Oxygen + Reduced FMN <=> Acetaldehyde + Nitrite + FMN + H2O (R00025, EC 1.13.12.16). Catalysed by nitronate monooxygenase: Deba_1492.
* Peptide <=> L-Proline. Peptide + H2O <=> L-Proline + Peptide (R00135, EC 3.4.11.5). Catalysed by proline iminopeptidase: Deba_0025.
* Trithionate <=> HSO3-. Trithionate + HO- + NAD+ + 2 H2O <=> 3 HSO3- + NADH + H+ (R00295, EC 1.8.1.22). Catalysed by dissimilatory sulfite reductase alpha subunit: Deba_0960; dissimilatory sulfite reductase beta subunit: Deba_0959.
* L-Asparagine <=> L-Aspartate. ATP + L-Aspartate + L-Glutamine + H2O <=> AMP + Diphosphate + L-Asparagine + L-Glutamate (R00578, EC 6.3.5.4). Catalysed by asparagine synthase (glutamine-hydrolysing): Deba_3080.
* ITP <=> IMP. ITP + H2O <=> IMP + Diphosphate (R00720, EC 3.6.1.66). Catalysed by XTP/dITP diphosphohydrolase: Deba_0490; nucleoside triphosphate diphosphatase: Deba_0953.
* ITP <=> IDP. ATP + IDP <=> ADP + ITP (R00722, EC 2.7.4.6). Catalysed by nucleoside-diphosphate kinase: Deba_2437.
* Dolichyl phosphate D-mannose <=> GDP-mannose + Dolichyl phosphate. GDP-mannose + Dolichyl phosphate <=> GDP + Dolichyl phosphate D-mannose (R01009, EC 2.4.1.83). Catalysed by dolichol-phosphate mannosyltransferase: Deba_2872.
* ADP-ribose <=> D-Ribose 5-phosphate. ADP-ribose + H2O <=> AMP + D-Ribose 5-phosphate (R01054, EC 3.6.1.13, 3.6.1.-). Catalysed by ADP-ribose diphosphatase: Deba_0509.
* Cob(I)alamin <=> Cobamide coenzyme. ATP + Cob(I)alamin <=> Triphosphate + Cobamide coenzyme (R01492, EC 2.5.1.17). Catalysed by cob(I)alamin adenosyltransferase: Deba_0870.
* Deoxycytidine <=> dCMP. dCMP + H2O <=> Deoxycytidine + Orthophosphate (R01664, EC 3.1.3.5). Catalysed by 5'/3'-nucleotidase: Deba_0446.
* (R)-S-Lactoylglutathione <=> (R)-Lactate. (R)-S-Lactoylglutathione + H2O <=> Glutathione + (R)-Lactate (R01736, EC 3.1.2.6). Catalysed by hydroxyacylglutathione hydrolase: Deba_0068, Deba_0428, Deba_0965, Deba_3106, Deba_3293.
* O-Acetyl-L-homoserine <=> L-Homoserine. Acetyl-CoA + L-Homoserine <=> CoA + O-Acetyl-L-homoserine (R01776, EC 2.3.1.31). Catalysed by homoserine O-acetyltransferase/O-succinyltransferase: Deba_2497.
* Imidazole-4-acetaldehyde <=> Imidazole-4-acetate. Imidazole-4-acetaldehyde + NAD+ + H2O <=> Imidazole-4-acetate + NADH + H+ (R04065, EC 1.2.1.3). Catalysed by aldehyde dehydrogenase (NAD+): Deba_1258.
* (S)-Lactaldehyde <=> Methylglyoxal. (S)-Lactaldehyde + NAD+ <=> Methylglyoxal + NADH + H+ (R10715, EC 1.1.1.6). Catalysed by glycerol dehydrogenase: Deba_0798.
* Nicotinamide-beta-riboside <=> Nicotinamide. Nicotinamide-beta-riboside + Orthophosphate <=> Nicotinamide + alpha-D-Ribose 1-phosphate (R02294, EC 2.4.2.1). Catalysed by purine-nucleoside phosphorylase: Deba_0374.
* Nicotinamide-beta-riboside <=> Nicotinamide D-ribonucleotide. Nicotinamide D-ribonucleotide + H2O <=> Nicotinamide-beta-riboside + Orthophosphate (R02323, EC 3.1.3.5). Catalysed by 5'/3'-nucleotidase: Deba_0446.
* Nicotinamide D-ribonucleotide <=> NAD+. NAD+ + H2O <=> AMP + Nicotinamide D-ribonucleotide (R00103, EC 3.6.1.22, 3.6.1.9). Catalysed by NAD+ diphosphatase: Deba_0469; nucleoside triphosphate diphosphatase: Deba_0953.
* Nicotinamide D-ribonucleotide <=> NAD+. ATP + Nicotinamide D-ribonucleotide <=> Diphosphate + NAD+ (R00137, EC 2.7.7.18). Catalysed by nicotinate-nucleotide adenylyltransferase: Deba_2404.
* Deoxyuridine <=> dUMP. dUMP + H2O <=> Deoxyuridine + Orthophosphate (R02102, EC 3.1.3.5). Catalysed by 5'/3'-nucleotidase: Deba_0446.
* Deoxyuridine <=> Uracil. Deoxyuridine + Orthophosphate <=> Uracil + 2-Deoxy-D-ribose 1-phosphate (R02484, EC 2.4.2.1). Catalysed by purine-nucleoside phosphorylase: Deba_0374.
* beta-D-Fructose 6-phosphate <=> alpha-D-Glucose 6-phosphate. alpha-D-Glucose 6-phosphate <=> beta-D-Fructose 6-phosphate (R02740, EC 5.3.1.9). Catalysed by glucose-6-phosphate isomerase: Deba_1918.
* 2-Deoxy-D-ribose 5-phosphate <=> D-Glyceraldehyde 3-phosphate. 2-Deoxy-D-ribose 5-phosphate <=> D-Glyceraldehyde 3-phosphate + Acetaldehyde (R01066, EC 4.1.2.4). Catalysed by deoxyribose-phosphate aldolase: Deba_3221.
* 3-Oxoacyl-[acyl-carrier protein] <=> (3R)-3-Hydroxyacyl-[acyl-carrier protein]. (3R)-3-Hydroxyacyl-[acyl-carrier protein] + NADP+ <=> 3-Oxoacyl-[acyl-carrier protein] + NADPH + H+ (R02767, EC 1.1.1.100). Catalysed by 3-oxoacyl-[acyl-carrier protein] reductase: Deba_1430, Deba_2388.
* (3R)-3-Hydroxyacyl-[acyl-carrier protein] <=> trans-2,3-Dehydroacyl-[acyl-carrier protein]. (3R)-3-Hydroxyacyl-[acyl-carrier protein] <=> trans-2,3-Dehydroacyl-[acyl-carrier protein] + H2O (R10208, EC 4.2.1.59). Catalysed by 3-hydroxyacyl-[acyl-carrier-protein] dehydratase: Deba_2106.
* UDP-N-acetylmuramoyl-L-alanine <=> UDP-N-acetylmuramoyl-L-alanyl-D-glutamate. ATP + UDP-N-acetylmuramoyl-L-alanine + D-Glutamate <=> ADP + Orthophosphate + UDP-N-acetylmuramoyl-L-alanyl-D-glutamate (R02783, EC 6.3.2.9). Catalysed by UDP-N-acetylmuramoylalanine--D-glutamate ligase: Deba_2791.
* UDP-N-acetylmuramoyl-L-alanyl-gamma-D-glutamyl-L-lysine <=> UDPMurNAc(oyl-L-Ala-D-gamma-Glu-L-Lys-D-Ala-D-Ala). ATP + UDP-N-acetylmuramoyl-L-alanyl-gamma-D-glutamyl-L-lysine + D-Alanyl-D-alanine <=> ADP + Orthophosphate + UDPMurNAc(oyl-L-Ala-D-gamma-Glu-L-Lys-D-Ala-D-Ala) (R04573, EC 6.3.2.10). Catalysed by UDP-N-acetylmuramoyl-tripeptide--D-alanyl-D-alanine ligase: Deba_2789.
* UDPMurNAc(oyl-L-Ala-D-gamma-Glu-L-Lys-D-Ala-D-Ala) <=> MurAc(oyl-L-Ala-D-gamma-Glu-L-Lys-D-Ala-D-Ala)-diphospho-undecaprenol. UDPMurNAc(oyl-L-Ala-D-gamma-Glu-L-Lys-D-Ala-D-Ala) + di-trans,poly-cis-Undecaprenyl phosphate <=> UMP + MurAc(oyl-L-Ala-D-gamma-Glu-L-Lys-D-Ala-D-Ala)-diphospho-undecaprenol (R05629, EC 2.7.8.13). Catalysed by phospho-N-acetylmuramoyl-pentapeptide-transferase: Deba_2790.
* MurAc(oyl-L-Ala-D-gamma-Glu-L-Lys-D-Ala-D-Ala)-diphospho-undecaprenol <=> Undecaprenyl-diphospho-N-acetylmuramoyl-(N-acetylglucosamine)-L-alanyl-gamma-D-glutamyl-L-lysyl-D-alanyl-D-alanine. MurAc(oyl-L-Ala-D-gamma-Glu-L-Lys-D-Ala-D-Ala)-diphospho-undecaprenol + UDP-N-acetyl-alpha-D-glucosamine <=> Undecaprenyl-diphospho-N-acetylmuramoyl-(N-acetylglucosamine)-L-alanyl-gamma-D-glutamyl-L-lysyl-D-alanyl-D-alanine + UDP (R05662, EC 2.4.1.227). Catalysed by UDP-N-acetylglucosamine--N-acetylmuramyl-(pentapeptide) pyrophosphoryl-undecaprenol N-acetylglucosamine transferase: Deba_2793.
* XTP <=> Xanthosine 5'-phosphate. XTP + H2O <=> Xanthosine 5'-phosphate + Diphosphate (R02720, EC 3.6.1.66). Catalysed by XTP/dITP diphosphohydrolase: Deba_0490.
* Pantetheine <=> Pantetheine 4'-phosphate. ATP + Pantetheine <=> ADP + Pantetheine 4'-phosphate (R02971, EC 2.7.1.33). Catalysed by type III pantothenate kinase: Deba_0767.
* Reduced coenzyme F420 <=> Coenzyme F420. Coenzyme F420 + Hydrogen <=> Reduced coenzyme F420 (R03025, EC 1.12.98.1). Catalysed by coenzyme F420 hydrogenase subunit beta: Deba_0887.
* Vinylacetyl-CoA <=> Crotonoyl-CoA (R03031, EC 5.3.3.3). Catalysed by 4-hydroxybutyryl-CoA dehydratase / vinylacetyl-CoA-Delta-isomerase: Deba_0626, Deba_1051.
* UDP-N-acetylmuramoyl-L-alanine <=> UDP-N-acetylmuramate. ATP + UDP-N-acetylmuramate + L-Alanine <=> ADP + Orthophosphate + UDP-N-acetylmuramoyl-L-alanine (R03193, EC 6.3.2.8). Catalysed by UDP-N-acetylmuramate--alanine ligase: Deba_2794.
* 4-Trimethylammoniobutanal <=> 4-Trimethylammoniobutanoate. 4-Trimethylammoniobutanal + NAD+ + H2O <=> 4-Trimethylammoniobutanoate + NADH + H+ (R03283, EC 1.2.1.3). Catalysed by aldehyde dehydrogenase (NAD+): Deba_1258.
* 2-Carboxy-2,5-dihydro-5-oxofuran-2-acetate <=> 2-Oxo-2,3-dihydrofuran-5-acetate. 2-Carboxy-2,5-dihydro-5-oxofuran-2-acetate <=> 2-Oxo-2,3-dihydrofuran-5-acetate + CO2 (R03470, EC 4.1.1.44). Catalysed by 4-carboxymuconolactone decarboxylase: Deba_0663.
* 2',3'-Cyclic AMP <=> 3'-AMP. 2',3'-Cyclic AMP + H2O <=> 3'-AMP (R03537, EC 3.1.4.16). Catalysed by 2',3'-cyclic-nucleotide 2'-phosphodiesterase: Deba_0296.
* 3'-AMP <=> Adenosine. 3'-AMP + H2O <=> Adenosine + Orthophosphate (R01562, EC 3.1.3.6). Catalysed by 5'/3'-nucleotidase: Deba_0446.
* 2',3'-Cyclic UMP <=> 3'-UMP. 2',3'-Cyclic UMP + H2O <=> 3'-UMP (R03538, EC 3.1.4.16). Catalysed by 2',3'-cyclic-nucleotide 2'-phosphodiesterase: Deba_0296.
* 3'-UMP <=> Uridine. 3'-UMP + H2O <=> Uridine + Orthophosphate (R01877, EC 3.1.3.6). Catalysed by 5'/3'-nucleotidase: Deba_0446.
* Carbamate <=> Carbamoyl phosphate. ATP + Carbamate <=> ADP + Carbamoyl phosphate (R01395, EC 6.3.5.5). Catalysed by carbamoyl-phosphate synthase large subunit: Deba_3126; carbamoyl-phosphate synthase small subunit: Deba_3127.
* D-Allose 6-phosphate <=> D-Allulose 6-phosphate (R09030, EC 5.3.1.6). Catalysed by ribose 5-phosphate isomerase B: Deba_2385.
* Hydrogen selenide <=> Selenophosphoric acid. ATP + Hydrogen selenide + H2O <=> AMP + Selenophosphoric acid + Orthophosphate (R03595, EC 2.7.9.3). Catalysed by selenide, water dikinase: Deba_3173.
* Selenophosphoric acid <=> L-Selenocysteinyl-tRNA(Sec). L-Seryl-tRNA(Sec) + Selenophosphoric acid <=> L-Selenocysteinyl-tRNA(Sec) + Orthophosphate (R08219, EC 2.9.1.1). Catalysed by L-seryl-tRNA(Ser) seleniumtransferase: Deba_0508.
* Glutaminyl-tRNA <=> L-Glutamine. ATP + L-Glutamine + tRNA(Gln) <=> AMP + Diphosphate + Glutaminyl-tRNA (R03652, EC 6.1.1.18). Catalysed by glutaminyl-tRNA synthetase: Deba_3249.
* Phylloquinone <=> Phylloquinol. Phylloquinone + NADH + H+ <=> Phylloquinol + NAD+ (R03816, EC 1.6.5.2). Catalysed by NAD(P)H dehydrogenase (quinone): Deba_0532; NAD(P)H dehydrogenase (quinone): Deba_1376, Deba_1858.
* Glutaminyl-tRNA <=> L-Glutamyl-tRNA(Gln). Glutaminyl-tRNA + L-Glutamate + Orthophosphate + ADP <=> L-Glutamyl-tRNA(Gln) + L-Glutamine + ATP + H2O (R03905, EC 6.3.5.7). Catalysed by aspartyl-tRNA(Asn)/glutamyl-tRNA(Gln) amidotransferase subunit A: Deba_1912; aspartyl-tRNA(Asn)/glutamyl-tRNA(Gln) amidotransferase subunit B: Deba_0849; aspartyl-tRNA(Asn)/glutamyl-tRNA(Gln) amidotransferase subunit C: Deba_1911.
* 2',3'-Cyclic CMP <=> 3'-CMP. 2',3'-Cyclic CMP + H2O <=> 3'-CMP (R03929, EC 3.1.4.16). Catalysed by 2',3'-cyclic-nucleotide 2'-phosphodiesterase: Deba_0296.
* 3'-CMP <=> Cytidine. 3'-CMP + H2O <=> Cytidine + Orthophosphate (R02370, EC 3.1.3.6). Catalysed by 5'/3'-nucleotidase: Deba_0446.
* 3-Hydroxyisovaleryl-CoA <=> 3-Methylcrotonyl-CoA. 3-Hydroxyisovaleryl-CoA <=> 3-Methylcrotonyl-CoA + H2O (R04137, EC 4.2.1.17). Catalysed by 3-hydroxyacyl-CoA dehydrogenase / enoyl-CoA hydratase / 3-hydroxybutyryl-CoA epimerase: Deba_0032, Deba_0086.
* (2S,3S)-3-Hydroxy-2-methylbutanoyl-CoA <=> 2-Methylacetoacetyl-CoA. (2S,3S)-3-Hydroxy-2-methylbutanoyl-CoA + NAD+ <=> 2-Methylacetoacetyl-CoA + NADH + H+ (R04203, EC 1.1.1.35). Catalysed by 3-hydroxyacyl-CoA dehydrogenase / enoyl-CoA hydratase / 3-hydroxybutyryl-CoA epimerase: Deba_0032, Deba_0086.
* (2S,3S)-3-Hydroxy-2-methylbutanoyl-CoA <=> 2-Methylbut-2-enoyl-CoA. (2S,3S)-3-Hydroxy-2-methylbutanoyl-CoA <=> 2-Methylbut-2-enoyl-CoA + H2O (R04204, EC 4.2.1.17). Catalysed by 3-hydroxyacyl-CoA dehydrogenase / enoyl-CoA hydratase / 3-hydroxybutyryl-CoA epimerase: Deba_0032, Deba_0086.
* 2-Methylbut-2-enoyl-CoA <=> (S)-2-Methylbutanoyl-CoA. (S)-2-Methylbutanoyl-CoA + Acceptor <=> 2-Methylbut-2-enoyl-CoA + Reduced acceptor (R03172, EC 1.3.8.5, 1.3.8.7). Catalysed by acyl-CoA dehydrogenase: Deba_1502, Deba_1703, Deba_3130; short-chain 2-methylacyl-CoA dehydrogenase: Deba_1947.
* 5-Hydroxyindoleacetaldehyde <=> 5-Hydroxyindoleacetate. 5-Hydroxyindoleacetaldehyde + NAD+ + H2O <=> 5-Hydroxyindoleacetate + H+ + NADH (R04903, EC 1.2.1.3). Catalysed by aldehyde dehydrogenase (NAD+): Deba_1258.
* L-Selenomethionine <=> Selenomethionyl-tRNA(Met). ATP + L-Selenomethionine + tRNA(Met) <=> AMP + Diphosphate + Selenomethionyl-tRNA(Met) (R04773, EC 6.1.1.10). Catalysed by methionyl-tRNA synthetase: Deba_0235.
* 2',3'-Cyclic GMP <=> Guanosine 3'-phosphate. 2',3'-Cyclic GMP + H2O <=> Guanosine 3'-phosphate (R05135, EC 3.1.4.16). Catalysed by 2',3'-cyclic-nucleotide 2'-phosphodiesterase: Deba_0296.
* Guanosine 3'-phosphate <=> Guanosine. Guanosine 3'-phosphate + H2O <=> Guanosine + Orthophosphate (R02148, EC 3.1.3.6). Catalysed by 5'/3'-nucleotidase: Deba_0446.
* trans-3-Chloroacrylic acid <=> trans-3-Chloroallyl aldehyde. trans-3-Chloroallyl aldehyde + H2O <=> trans-3-Chloroacrylic acid + 2 H+ (R05237, EC 1.2.1.3). Catalysed by aldehyde dehydrogenase (NAD+): Deba_1258.
* cis-3-Chloroacrylic acid <=> cis-3-Chloroallyl aldehyde. cis-3-Chloroallyl aldehyde + H2O <=> cis-3-Chloroacrylic acid + 2 H+ (R05238, EC 1.2.1.3). Catalysed by aldehyde dehydrogenase (NAD+): Deba_1258.
* Chloroacetic acid <=> Chloroacetaldehyde. Chloroacetaldehyde + NAD+ + H2O <=> Chloroacetic acid + NADH + H+ (R05286, EC 1.2.1.3). Catalysed by aldehyde dehydrogenase (NAD+): Deba_1258.
* Adipyl-CoA <=> 5-Carboxy-2-pentenoyl-CoA. Adipyl-CoA + FAD <=> 5-Carboxy-2-pentenoyl-CoA + FADH2 (R06943, EC 1.3.99.-). Catalysed by acyl-CoA dehydrogenase: Deba_2451.
* Cobalt-precorrin 3 <=> Cobalt-precorrin 4. Cobalt-precorrin 3 + S-Adenosyl-L-methionine <=> Cobalt-precorrin 4 + S-Adenosyl-L-homocysteine (R05809, EC 2.1.1.131). Catalysed by precorrin-3B C17-methyltransferase / cobalt-factor III methyltransferase: Deba_2463.
* (R)-Lipoate <=> Lipoyl-AMP. ATP + (R)-Lipoate <=> Diphosphate + Lipoyl-AMP (R07770, EC 6.3.1.20). Catalysed by lipoate---protein ligase: Deba_2986, Deba_3039.
* Propane-1,2-diol <=> Hydroxyacetone. Propane-1,2-diol + NAD+ <=> Hydroxyacetone + NADH + H+ (R10717, EC 1.1.1.6). Catalysed by glycerol dehydrogenase: Deba_0798.
* (S)-2-Aminobutanoate <=> 2-Oxobutanoate. (S)-2-Aminobutanoate + 2-Oxoglutarate <=> 2-Oxobutanoate + L-Glutamate (R10991, EC 2.6.1.42). Catalysed by branched-chain amino acid aminotransferase: Deba_0847.
* (R)-Lipoate <=> Enzyme N6-(lipoyl)lysine. ATP + (R)-Lipoate + [Lipoyl-carrier protein]-L-lysine <=> Protein N6-(lipoyl)lysine + AMP + Diphosphate (R11143, EC 6.3.1.20). Catalysed by lipoate---protein ligase: Deba_2986, Deba_3039.
* H. pylori KDO2-lipid IVA <=> Stearoyl-KDO2-lipid IVA. Octadecanoyl-[acyl-carrier protein] + H. pylori KDO2-lipid IVA <=> Stearoyl-KDO2-lipid IVA + Acyl-carrier protein (R12193, EC 2.3.1.-). Catalysed by Kdo2-lipid IVA lauroyltransferase/acyltransferase: Deba_2093.
* Acyl-[acyl-carrier protein] <=> Acyl phosphate. Acyl-[acyl-carrier protein] + Orthophosphate <=> Acyl phosphate + Acyl-carrier protein (R12240, EC 2.3.1.274). Catalysed by phosphate acyltransferase: Deba_2392.
* (R)-Lipoate <=> Lipoylprotein. ATP + (R)-Lipoate + Glycine cleavage system H <=> Lipoylprotein + AMP + Diphosphate (R12433, EC 6.3.1.20). Catalysed by lipoate---protein ligase: Deba_2986, Deba_3039.
* Dihydrolipoate <=> Dihydrolipoyl-AMP. ATP + Dihydrolipoate <=> Dihydrolipoyl-AMP + Diphosphate (R12434). Catalysed by lipoate---protein ligase: Deba_2986, Deba_3039.
* Acyl-[acyl-carrier protein] + Malonyl-[acyl-carrier protein] <=> 3-Oxoacyl-[acyl-carrier protein] + CO2 + Acyl-carrier protein (R02768, EC 2.3.1.179). Catalysed by 3-oxoacyl-[acyl-carrier-protein] synthase II: Deba_2386.

Other genes on the map
* Deba_2726: ATP synthase F0, A subunit [K02108]
* Deba_0283: H+transporting two-sector ATPase B/B' subunit [K02109]
* Deba_0284: ATP synthase F0, B subunit [K02109]
* Deba_2727: ATP synthase F0, C subunit [K02110]
* Deba_0286: ATP synthase F1, alpha subunit [K02111; EC 7.1.2.2, 7.2.2.1]
* Deba_0288: ATP synthase F1, beta subunit [K02112; EC 7.1.2.2, 7.2.2.1]
* Deba_0285: ATP synthase F1, delta subunit [K02113]
* Deba_0289: ATP synthase F1, epsilon subunit [K02114]
* Deba_0287: ATP synthase F1, gamma subunit [K02115]
* Deba_1446: H+transporting two-sector ATPase alpha/beta subunit central region [K02117; EC 7.1.2.2, 7.2.2.1]
* Deba_1447: H+transporting two-sector ATPase alpha/beta subunit central region [K02118]
* Deba_1448: V-type ATPase, D subunit [K02120]
* Deba_1444: H+transporting two-sector ATPase E subunit [K02121]
* Deba_1449: V-type ATPase 116 kDa subunit [K02123]
* Deba_1450: H+transporting two-sector ATPase C subunit [K02124]
* Deba_1754: Cytochrome b/b6 domain protein [K02635]
* Deba_2090: lipopolysaccharide heptosyltransferase I [K02841; EC 2.4.99.23]
* Deba_2092: lipopolysaccharide heptosyltransferase II [K02843; EC 2.4.99.24]
* Deba_2087: glycosyl transferase group 1 [K02844; EC 2.4.1.-]
* Deba_2083: glycosyl transferase family 9 [K02849; EC 2.4.99.25]
* Deba_2088: lipopolysaccharide heptosyltransferase III [K02849; EC 2.4.99.25]
* Deba_2787: Peptidoglycan glycosyltransferase [K03587; EC 3.4.16.4]
* Deba_3288: penicillin-binding protein transpeptidase [K05364]
* Deba_2744: penicillin-binding protein, 1A family [K05366; EC 2.4.99.28, 3.4.16.4]
* Deba_1176: penicillin-binding protein 1C [K05367; EC 2.4.99.28]
* Deba_0280: penicillin-binding protein 2 [K05515; EC 3.4.16.4]
* Deba_3049: D-alanyl-D-alaninecarboxypeptidase/D-alanyl-D-al anine-endopeptidase [K07259; EC 3.4.16.4, 3.4.21.-]
* Deba_0136: cache, type 2 domain protein [K08738]
* Deba_2223: cache, type 2 domain protein [K08738]
* Deba_3248: putative cache sensor protein [K08738]
* Deba_1389: beta-lactamase domain protein [K20257; EC 3.1.2.32]

Modules complete in this genome
* Lysine biosynthesis, DAP aminotransferase pathway, aspartate => lysine (M00527)
* Valine/isoleucine biosynthesis, pyruvate => valine / 2-oxobutanoate => isoleucine (M00019)
* Cysteine biosynthesis, serine => cysteine (M00021)
* Shikimate pathway, phosphoenolpyruvate + erythrose-4P => chorismate (M00022)
* Tryptophan biosynthesis, chorismate => tryptophan (M00023)
* C10-C20 isoprenoid biosynthesis, bacteria (M00364)
* Ornithine biosynthesis, glutamate => ornithine (M00028)
* Adenine ribonucleotide biosynthesis, IMP => ADP,ATP (M00049)
* Guanine ribonucleotide biosynthesis, IMP => GDP,GTP (M00050)
* Pyrimidine ribonucleotide biosynthesis, UMP => UDP/UTP,CDP/CTP (M00052)
* Ectoine biosynthesis, aspartate => ectoine (M00033)
* beta-Oxidation, acyl-CoA synthesis (M00086)
* Polyamine biosynthesis, arginine => agmatine => putrescine => spermidine (M00133)
* CMP-KDO biosynthesis, ribulose-5P => CMP-KDO (M00063)
* C1-unit interconversion, prokaryotes (M00140)
* C1-unit interconversion, eukaryotes (M00141)
* Succinate dehydrogenase, prokaryotes (M00149)
* Citrate cycle, first carbon oxidation, oxaloacetate => 2-oxoglutarate (M00010)
* Citrate cycle, second carbon oxidation, 2-oxoglutarate => oxaloacetate (M00011)
* Glycolysis, core module involving three-carbon compounds (M00002)
* Pentose phosphate pathway (Pentose phosphate cycle) (M00004)
* PRPP biosynthesis, ribose-5P => PRPP (M00005)
* Pentose phosphate pathway, oxidative phase, glucose-6P => ribulose-5P (M00006)
* Glycolysis (Embden-Meyerhof pathway), glucose => pyruvate (M00001)
* NAD biosynthesis, aspartate => quinolinate => NAD (M00115)
* Pantothenate biosynthesis, valine/L-aspartate => pantothenate (M00119)
* Reductive acetyl-CoA pathway (Wood-Ljungdahl pathway) (M00377)
* Pentose phosphate pathway, non-oxidative phase, fructose-6P => ribose-5P (M00007)
* Citrate cycle (TCA cycle, Krebs cycle) (M00009)
* Proline biosynthesis, glutamate => proline (M00015)
* Coenzyme A biosynthesis, pantothenate => CoA (M00120)
* Biotin biosynthesis, pimeloyl-ACP/CoA => biotin (M00123)
* F-type ATPase, prokaryotes and chloroplasts (M00157)
* Phosphate acetyltransferase-acetate kinase pathway, acetyl-CoA => acetate (M00579)
* Leucine biosynthesis, 2-oxoisovalerate => 2-oxoisocaproate (M00432)
* Dissimilatory sulfate reduction, sulfate => H2S (M00596)
* Pyruvate oxidation, pyruvate => acetyl-CoA (M00307)
* beta-Oxidation (M00087)
* Phosphatidylethanolamine (PE) biosynthesis, PA => PS => PE (M00093)
* CAM (Crassulacean acid metabolism), light (M00169)
* Nitrogen fixation, nitrogen => ammonia (M00175)
* Arginine biosynthesis, ornithine => arginine (M00844)
* dTDP-L-Rha biosynthesis, Glc-1P => dTDP-L-Rha (M00793)
* Glycogen biosynthesis, glucose-1P => glycogen/starch (M00854)
* UDP-GlcNAc biosynthesis, prokaryotes, Fru-6P => UDP-GlcNAc (M00909)
* Thiamine biosynthesis, archaea, AIR (+ NAD+) => TMP/TPP (M00896)
* Thiamine salvage pathway, HMP/HET => TMP (M00899)
* Menaquinone biosynthesis, futalosine pathway (M00930)
* UDP-MurNAc biosynthesis, Fru-6P => UDP-MurNAc (M00995)
* UDP-GlcA/GalA biosynthesis, UDP-Glc => UDP-GlcA => UDP-GalA (M00999)
* GDP-Man biosynthesis, Fru-6P => GDP-Man (M01000)
